AGORA2 Staphylococcus aureus M0408: Methionine and cysteine metabolism
Organism: Staphylococcus aureus M0408
19 reactions and 19 genes.

1. Methyltransferase (5MTHCYST), EC 2.1.1.-
   5 Methyltetrahydropteroyltri L glutamate + S-Adenosyl-L-homocysteine + proton ⇌ S-Adenosyl-L-methionine + Tetrahydropteroyltri L glutamate  (cytosol)
   Genes: SYY_RS06300

2. S-adenosylhomocysteine nucleosidase reversible (AHCYSNS_r), EC 3.2.2.9
   S-Adenosyl-L-homocysteine + Water ⇌ Adenine + S-Ribosyl-L-homocysteine  (cytosol)
   Genes: SYY_RS12310 and SYY_RS12310

3. S-ribosylhomocysteine cleavage enzyme (RHCCE), EC 4.4.1.21
   S-Ribosyl-L-homocysteine → 4,5-dihydroxy-2,3-pentanedione + L-homocysteine  (cytosol)
   Genes: SYY_RS04605

4. Cystathionine Beta-Synthase (CYSTS), EC 4.2.1.22
   L-homocysteine + L-serine → L-cystathionine + Water  (cytosol)
   Genes: 1157028.3.1039_8.peg or 1157028.3.1096_5.peg

5. Cystathionine G-Lyase (CYSTGL), EC 4.4.1.1
   L-cystathionine + Water → 2-Oxobutanoate + L-cysteine + Ammonium  (cytosol)
   Genes: SYY_RS09300

6. O-succinylhomoserine lyase (elimination), reversible (SHSL4r), EC 4.2.99.9
   Water + O-Succinyl-L-homoserine ⇌ 2-Oxobutanoate + proton + Ammonium + Succinate  (cytosol)
   Genes: SYY_RS06285

7. O-succinylhomoserine lyase reversible (SHSL1r), EC 4.2.99.9
   L-cysteine + O-Succinyl-L-homoserine ⇌ L-cystathionine + proton + Succinate  (cytosol)
   Genes: SYY_RS06285

8. cystathionine b-lyase (CYSTL), EC 4.4.1.8
   L-cystathionine + Water → L-homocysteine + Ammonium + Pyruvate  (cytosol)
   Genes: SYY_RS06290

9. Methionine Synthase (METS), EC 2.1.1.13
   5-Methyltetrahydrofolate + L-homocysteine → proton + L-methionine + 5,6,7,8-Tetrahydrofolate  (cytosol)

10. Methionine Adenosyltransferase (METAT), EC 2.5.1.6
   ATP + Water + L-methionine → S-Adenosyl-L-methionine + hydrogenphosphate + Diphosphate  (cytosol)
   Genes: SYY_RS11435

11. L-methionine-S-oxide reductase, reversible (METSOXR1r), EC 1.8.4.13, 1.8.4.14
   L-Methionine Sulfoxide + Reduced thioredoxin ⇌ Water + L-methionine + Oxidized thioredoxin  (cytosol)
   Genes: SYY_RS08095

12. cysteine synthase (Thiosulfate) (CYSS3r), EC 2.5.1.47
   O-Acetyl-L-serine + Reduced thioredoxin + thiosulfate(2-) ⇌ Acetate + L-cysteine + proton + Sulfite + Oxidized thioredoxin  (cytosol)
   Genes: SYY_RS09570 or SYY_RS07460

13. Cysteine Desulfhydrase (CYSDS), EC 4.4.1.1
   L-cysteine + Water → Hydrogen sulfide + Ammonium + Pyruvate  (cytosol)
   Genes: SYY_RS09300 or SYY_RS06290

14. cysteine synthase (CYSS), EC 2.5.1.47
   O-Acetyl-L-serine + Hydrogen sulfide → Acetate + L-cysteine + proton  (cytosol)
   Genes: 1157028.3.1039_8.peg or 1157028.3.1096_5.peg

15. O-Acetyl-L-homoserine succinate-lyase (adding cysteine) (METB1), EC 2.5.1.48
   O-Acetyl-L-homoserine + L-cysteine → Acetate + L-cystathionine + proton  (cytosol)
   Genes: 1157028.3.417.peg

16. 5 methyltetrahydropteroyltriglutamate homocysteine S methyltransferase (MTHPTGHM), EC 2.1.1.14
   5 Methyltetrahydropteroyltri L glutamate + L-homocysteine → L-methionine + Tetrahydropteroyltri L glutamate  (cytosol)
   Genes: 1157028.3.420_18.peg

17. homoserine O-trans-acetylase (HSERTA), EC 2.3.1.31
   Acetyl-CoA + L-homoserine ⇌ O-Acetyl-L-homoserine + Coenzyme A  (cytosol)
   Genes: 1157028.3.721.peg

18. Serine acetyltransferase (EC 2.3.1.30) (SERATi)
   Acetyl-CoA + L-serine → O-Acetyl-L-serine + Coenzyme A  (cytosol)
   Genes: 1157028.3.1845_3.peg or 1157028.3.2693_1.peg

19. L-Serine Ammonia-Lyase Ec:4.3.1.17 (r0060)
   L-serine → Ammonium + Pyruvate  (cytosol)
   Genes: SYY_RS08725 and SYY_RS08720